Butanoate metabolism in Riemerella anatipestifer RA-CH-1
Subsystem of Path2Models BMID000000142288, a genome-scale metabolic model of Riemerella anatipestifer RA-CH-1. It holds 12 reactions and 16 genes.
The model assigns no subsystems; reactions are grouped by the KEGG pathway of their KEGG reaction, so a group may be only a fragment of its pathway. Arrows are two-way because the pipeline did not curate directions.

- acetoacetate + succinyl-CoA(5-) <=> acetoacetyl-CoA(4-) + succinate(2-) in the intracellular. succinyl-CoA:acetoacetate CoA-transferase (EC 2.8.3.5), encoded by B739_1748 or B739_1749. KEGG R00410.
- H(+) + NADH(2-) + acetoacetyl-CoA(4-) <=> (S)-3-hydroxybutanoyl-CoA(4-) + NAD(+) in the intracellular. (S)-3-Hydroxybutanoyl-CoA:NAD+ oxidoreductase (EC 1.1.1.157, 1.1.1.211, 1.1.1.35), encoded by B739_2064 or B739_1843. KEGG R01975.
- H(+) + acetoacetyl-CoA(4-) + NADPH <=> (S)-3-hydroxybutanoyl-CoA(4-) + NADP(+) in the intracellular. (S)-3-Hydroxybutanoyl-CoA:NADP+ oxidoreductase (EC 1.1.1.157, 1.1.1.35), encoded by B739_1843 or B739_2064. KEGG R01976.
- H2O + crotonoyl-CoA(4-) <=> (S)-3-hydroxybutanoyl-CoA(4-) in the intracellular. (S)-3-Hydroxybutanoyl-CoA hydro-lyase (EC 4.2.1.-, 4.2.1.116, 4.2.1.17, 4.2.1.55), encoded by B739_0452. KEGG R03026.
- 2 H(+) + succinate(2-) + NADPH <=> 4-oxobutanoate + H2O + NADP(+) in the intracellular. Succinate-semialdehyde:NADP+ oxidoreductase (EC 1.2.1.16, 1.2.1.79), encoded by B739_0915. KEGG R00714.
- 2 H(+) + NADH(2-) + succinate(2-) <=> 4-oxobutanoate + H2O + NAD(+) in the intracellular. Succinate-semialdehyde:NAD+ oxidoreductase (EC 1.2.1.16, 1.2.1.24), encoded by B739_0915. KEGG R00713.
- CoA + acetoacetyl-CoA(4-) <=> 2 acetyl-CoA(4-) in the intracellular. Acetyl-CoA:acetyl-CoA C-acetyltransferase (EC 2.3.1.16, 2.3.1.9), encoded by B739_1184. KEGG R00238.
- acetoacetate + acetyl-CoA(4-) <=> (3S)-3-hydroxy-3-methylglutaryl-CoA(5-) in the intracellular. (S)-3-hydroxy-3-methylglutaryl-CoA acetoacetate-lyase (acetyl-CoA-forming) (EC 4.1.3.4), encoded by B739_0500. KEGG R01360.
- CoA + pyruvate <=> acetyl-CoA(4-) + formate in the intracellular. Acetyl-CoA:formate C-acetyltransferase (EC 1.97.1.4, 2.3.1.54), encoded by B739_0109 or B739_0110 or B739_1214 or B739_1350 or B739_1540. KEGG R00212.
- H(+) + CO(2) + reduced ferredoxin + acetyl-CoA(4-) <=> CoA + oxidized ferredoxin + pyruvate in the intracellular. pyruvate:ferredoxin 2-oxidoreductase (CoA-acetylating) (EC 1.2.7.-, 1.2.7.1), encoded by B739_0109 or B739_0110 or B739_1214 or B739_1350 or B739_1540. KEGG R01196.
- succinate(2-) + Ubiquinone <=> Ubiquinol + fumarate(2-) in the intracellular. Succinate:ubiquinone oxidoreductase (EC 1.3.5.1), encoded by B739_1096 or B739_1097 or B739_1098. KEGG R02164.
- H2O + crotonoyl-CoA(4-) <=> (R)-3-hydroxybutanoyl-CoA(4-) in the intracellular. (3R)-3-Hydroxybutanoyl-CoA hydro-lyase (EC 1.1.1.36, 4.2.1.55), encoded by B739_0452. KEGG R03027.

Genes: B739_2064, B739_1843, B739_1184, B739_0500, B739_1748, B739_1749, B739_0915, B739_0452, B739_0109, B739_0110, B739_1214, B739_1350, B739_1540, B739_1096, B739_1097, B739_1098